Pathway: RNA polymerase - Synechococcus sp. WH 8101
KEGG pathway synu03020
Organism: Synechococcus sp. WH 8101 (Prokaryotes > Bacteria > Cyanobacteriota > Synechococcus)
The steps and any description are KEGG's general ones. This genome's genes are matched to them by orthology.
Only part of this genome's gene assignments is listed here.
Class: Genetic Information Processing > Transcription

## Genes
- SynWH8101_2401: DNA-directed RNA polymerase gamma subunit [K03046; EC 2.7.7.6]
- SynWH8101_2332: DNA-directed RNA polymerase omega subunit [K03060; EC 2.7.7.6]
